iCN718 strain model 470.3362: Riboflavin metabolism
Organism: Acinetobacter baumannii strain 470.3362
10 reactions and 8 genes.

1. GTP cyclohydrolase II (GTPCII)
   GTP C10H12N5O14P3 + 3 H2O -> 2 5 Diamino 6 hydroxy 4 5 phosphoribosylamino pyrimidine C9H14N5O8P + Formate + 2 H+ + Diphosphate  (cytosol)
   Genes: ABAYE0096 or ABAYE0379

2. Diaminohydroxyphosphoribosylaminopyrimidine deaminase (DHPPDA)
   2 5 Diamino 6 hydroxy 4 5 phosphoribosylamino pyrimidine C9H14N5O8P + H2O + H+ -> 5-Amino-6-(5'-phosphoribosylamino)uracil + Ammonium  (cytosol)
   Genes: ABAYE3546

3. 5-amino-6-(5-phosphoribosylamino)uracil reductase (APRAUR), EC 1.1.1.193
   5-Amino-6-(5'-phosphoribosylamino)uracil + H+ + NADPH -> 5-Amino-6-(5'-phosphoribitylamino)uracil + NADP+  (cytosol)
   Genes: ABAYE3546

4. Pyrimidine phosphatase (PMDPHT), EC 3.1.3.-, 3.1.3.104
   5-Amino-6-(5'-phosphoribitylamino)uracil + H2O -> 4-(1-D-Ribitylamino)-5-aminouracil + Phosphate  (cytosol)

5. Riboflavin synthase (RBFSa), EC 2.5.1.78, 2.5.1.9
   4-(1-D-Ribitylamino)-5-aminouracil + 3,4-dihydroxy-2-butanone 4-phosphate -> 6,7-Dimethyl-8-(1-D-ribityl)lumazine + 2 H2O + Phosphate  (cytosol)
   Genes: ABAYE0095

6. Riboflavin synthase (RBFSb), EC 2.5.1.9
   2 6,7-Dimethyl-8-(1-D-ribityl)lumazine -> 4-(1-D-Ribitylamino)-5-aminouracil + Riboflavin C17H20N4O6  (cytosol)
   Genes: ABAYE3544

7. Riboflavin kinase (RBFK), EC 2.7.1.26
   ATP C10H12N5O13P3 + Riboflavin C17H20N4O6 -> ADP C10H12N5O10P2 + FMN C17H19N4O9P + H+  (cytosol)
   Genes: ABAYE3851

8. FMN adenylyltransferase (FMNAT), EC 2.7.7.2
   ATP C10H12N5O13P3 + FMN C17H19N4O9P + H+ -> FAD + Diphosphate  (cytosol)
   Genes: ABAYE3851

9. 3,4-Dihydroxy-2-butanone-4-phosphate synthase (DB4PS), EC 4.1.99.12
   D-Ribulose 5-phosphate -> 3,4-dihydroxy-2-butanone 4-phosphate + Formate + H+  (cytosol)
   Genes: ABAYE0096 or ABAYE2987

10. Nicotinate-nucleotide dimethylbenzimidazole phosphoribosyltransferase (NNDMBRT), EC 2.4.2.21
   5,6-Dimethylbenzimidazole + Nicotinate D-ribonucleotide -> N1-(5-Phospho-alpha-D-ribosyl)-5,6-dimethylbenzimidazole + H+ + Nicotinate  (cytosol)
   Genes: ABAYE1993

Genes: ABAYE0096, ABAYE0379, ABAYE3546, ABAYE2987, ABAYE0095, ABAYE3544, ABAYE3851, ABAYE1993